Pathway: Galactose metabolism - Bacillus sp. KICET-1
KEGG pathway baki00052
Organism: Bacillus sp. KICET-1
Genes are placed on KEGG's reference pathway by orthology. The organism may not use every step.
Only part of this genome's gene assignments is listed here.
Class: Metabolism > Carbohydrate metabolism

Reactions
- UDP-alpha-D-galactose <=> UDP-glucose. UDP-glucose <=> UDP-alpha-D-galactose (R00291, EC 5.1.3.2). Catalysed by UDP-glucose 4-epimerase: galE (OVA33_05650), galE (OVA33_18660).
- D-Tagatose 6-phosphate <=> D-Tagatose 1,6-bisphosphate. D-Tagatose 6-phosphate + ATP <=> D-Tagatose 1,6-bisphosphate + ADP (R03236, EC 2.7.1.11). Catalysed by 6-phosphofructokinase 1: pfkA (OVA33_10570).
- D-Tagatose 6-phosphate <=> D-Tagatose 1,6-bisphosphate. CTP + D-Tagatose 6-phosphate <=> CDP + D-Tagatose 1,6-bisphosphate (R03237, EC 2.7.1.11). Catalysed by 6-phosphofructokinase 1: pfkA.
- D-Tagatose 6-phosphate <=> D-Tagatose 1,6-bisphosphate. UTP + D-Tagatose 6-phosphate <=> UDP + D-Tagatose 1,6-bisphosphate (R03238, EC 2.7.1.11). Catalysed by 6-phosphofructokinase 1: pfkA.
- D-Tagatose 6-phosphate <=> D-Tagatose 1,6-bisphosphate. ITP + D-Tagatose 6-phosphate <=> IDP + D-Tagatose 1,6-bisphosphate (R03239, EC 2.7.1.11). Catalysed by 6-phosphofructokinase 1: pfkA.
- alpha-D-Galactosyl-(1->3)-1D-myo-inositol <=> D-Galactose + myo-Inositol. alpha-D-Galactosyl-(1->3)-1D-myo-inositol + H2O <=> myo-Inositol + D-Galactose (R01194, EC 3.2.1.22). Catalysed by alpha-galactosidase: melA (OVA33_10055).
- Raffinose => Sucrose. Raffinose + H2O <=> D-Galactose + Sucrose (R01103, EC 3.2.1.22). Catalysed by alpha-galactosidase: melA.
- Melibiose => D-Galactose + D-Glucose. Melibiose + H2O <=> D-Galactose + D-Glucose (R01101, EC 3.2.1.22). Catalysed by alpha-galactosidase: melA.
- Stachyose => D-Galactose + Raffinose. Stachyose + H2O <=> Raffinose + D-Galactose (R03634, EC 3.2.1.22). Catalysed by alpha-galactosidase: melA.
- D-Gal alpha 1->6D-Gal alpha 1->6D-Glucose => Melibiose + D-Galactose. D-Gal alpha 1->6D-Gal alpha 1->6D-Glucose + H2O <=> D-Galactose + Melibiose (R05549, EC 3.2.1.22). Catalysed by alpha-galactosidase: melA.
- 3-beta-D-Galactosyl-sn-glycerol <=> Glycerol + D-Galactose. 3-beta-D-Galactosyl-sn-glycerol + H2O <=> D-Galactose + Glycerol (R01104, EC 3.2.1.22). Catalysed by alpha-galactosidase: melA.
- Epimelibiose <=> D-Mannose + D-Galactose. Epimelibiose + H2O <=> D-Mannose + D-Galactose (R01329, EC 3.2.1.22). Catalysed by alpha-galactosidase: melA.
- Melibiitol <=> D-Sorbitol + D-Galactose. Melibiitol + H2O <=> D-Sorbitol + D-Galactose (R02926, EC 3.2.1.22). Catalysed by alpha-galactosidase: melA.
